Transport, periplasmatic in Escherichia coli BL21DE3 (part 6 of 6)
Subsystem of AGORA2 Escherichia coli BL21DE3, a genome-scale metabolic model of Escherichia coli BL21DE3, version 2.01. It holds 1163 reactions.

- SCH 57871 Glucuronide [extracellular space] ⇌ SCH 57871 Glucuronide [periplasm]. SCH 57871 Glucuronide diffusion extracellular to periplasm, no gene assigned.
- H+ [periplasm] + SCH 57871 Glucuronide [periplasm] → H+ [cytosol] + SCH 57871 Glucuronide [cytosol]. Glucuronate transport in via proton symport SCH 57871 Glucuronide, periplasmatic, no gene assigned.
- SCH 57871 [cytosol] → SCH 57871 [periplasm]. beta-glucuronidase reaction product export SCH 57871, periplasmatic, no gene assigned.
- SCH 57871 [extracellular space] ⇌ SCH 57871 [periplasm]. SCH 57871 diffusion extracellular to periplasm, no gene assigned.
- selenite [extracellular space] ⇌ selenite [periplasm]. selenite diffusion extracellular to periplasm, no gene assigned.
- selenate [extracellular space] ⇌ selenate [periplasm]. selenate diffusion extracellular to periplasm, no gene assigned.
- D-serine [extracellular space] ⇌ D-serine [periplasm]. D-serine diffusion extracellular to periplasm, no gene assigned.
- H+ [periplasm] + D-serine [periplasm] ⇌ H+ [cytosol] + D-serine [cytosol]. d_Serine transport via proton symport, periplasmatic, no gene assigned.
- L-serine [extracellular space] ⇌ L-serine [periplasm]. L-serine diffusion extracellular to periplasm, no gene assigned.
- H+ [periplasm] + L-serine [periplasm] → H+ [cytosol] + L-serine [cytosol]. Major Facilitator (Mfs) Tcdb:2.A.18.8.1, periplasmatic, no gene assigned.
- L-serine [periplasm] ⇌ L-serine [cytosol]. Major Facilitator (Mfs) Tcdb:2.A.1.44.1, periplasmatic, no gene assigned.
- Nw 1689 Acyl Glucuronide [extracellular space] ⇌ Nw 1689 Acyl Glucuronide [periplasm]. Nw 1689 Acyl Glucuronide diffusion extracellular to periplasm, no gene assigned.
- H+ [periplasm] + Nw 1689 Acyl Glucuronide [periplasm] → H+ [cytosol] + Nw 1689 Acyl Glucuronide [cytosol]. Glucuronate transport in via proton symport Nw 1689 Acyl Glucuronide, periplasmatic, no gene assigned.
- Nw 1689 (N-Dealkylated Safinamide) [cytosol] → Nw 1689 (N-Dealkylated Safinamide) [periplasm]. beta-glucuronidase reaction product export Nw 1689 (N-Dealkylated Safinamide), periplasmatic, no gene assigned.
- Nw 1689 (N-Dealkylated Safinamide) [extracellular space] ⇌ Nw 1689 (N-Dealkylated Safinamide) [periplasm]. Nw 1689 (N-Dealkylated Safinamide) diffusion extracellular to periplasm, no gene assigned.
- Sulfathiazole Glucuronide [extracellular space] ⇌ Sulfathiazole Glucuronide [periplasm]. Sulfathiazole Glucuronide diffusion extracellular to periplasm, no gene assigned.
- H+ [periplasm] + Sulfathiazole Glucuronide [periplasm] → H+ [cytosol] + Sulfathiazole Glucuronide [cytosol]. Glucuronate transport in via proton symport Sulfathiazole Glucuronide, periplasmatic, no gene assigned.
- Sulfathiazole [cytosol] → Sulfathiazole [periplasm]. beta-glucuronidase reaction product export Sulfathiazole, periplasmatic, no gene assigned.
- Sulfathiazole [extracellular space] ⇌ Sulfathiazole [periplasm]. Sulfathiazole diffusion extracellular to periplasm, no gene assigned.
- Siroheme [extracellular space] ⇌ Siroheme [periplasm]. Siroheme diffusion extracellular to periplasm, no gene assigned.
- ATP [cytosol] + H2O [cytosol] + Siroheme [periplasm] → ADP [cytosol] + H+ [cytosol] + phosphate [cytosol] + Siroheme [cytosol]. Siroheme transport via ABC system, periplasmatic, no gene assigned.
- simvastatin-acyl-glucuronide [extracellular space] ⇌ simvastatin-acyl-glucuronide [periplasm]. simvastatin-acyl-glucuronide diffusion extracellular to periplasm, no gene assigned.
- H+ [periplasm] + simvastatin-acyl-glucuronide [periplasm] → H+ [cytosol] + simvastatin-acyl-glucuronide [cytosol]. Glucuronate transport in via proton symport simvastatin-acyl-glucuronide, periplasmatic, no gene assigned.
- 2-Sulfamoylacetylphenol Glucuronide [extracellular space] ⇌ 2-Sulfamoylacetylphenol Glucuronide [periplasm]. 2-Sulfamoylacetylphenol Glucuronide diffusion extracellular to periplasm, no gene assigned.
- H+ [periplasm] + 2-Sulfamoylacetylphenol Glucuronide [periplasm] → H+ [cytosol] + 2-Sulfamoylacetylphenol Glucuronide [cytosol]. Glucuronate transport in via proton symport 2-Sulfamoylacetylphenol Glucuronide, periplasmatic, no gene assigned.
- 2-Sulfamoylacetylphenol [cytosol] → 2-Sulfamoylacetylphenol [periplasm]. beta-glucuronidase reaction product export 2-Sulfamoylacetylphenol, periplasmatic, no gene assigned.
- 2-Sulfamoylacetylphenol [extracellular space] ⇌ 2-Sulfamoylacetylphenol [periplasm]. 2-Sulfamoylacetylphenol diffusion extracellular to periplasm, no gene assigned.
- simvastatin dihydroxy acid form [cytosol] → simvastatin dihydroxy acid form [periplasm]. beta-glucuronidase reaction product export simvastatin dihydroxy acid form, periplasmatic, no gene assigned.
- simvastatin dihydroxy acid form [extracellular space] ⇌ simvastatin dihydroxy acid form [periplasm]. simvastatin dihydroxy acid form diffusion extracellular to periplasm, no gene assigned.
- SN38 glucuronide [extracellular space] ⇌ SN38 glucuronide [periplasm]. SN38 glucuronide diffusion extracellular to periplasm, no gene assigned.
- H+ [periplasm] + SN38 glucuronide [periplasm] → H+ [cytosol] + SN38 glucuronide [cytosol]. Glucuronate transport in via proton symport SN38 glucuronide, periplasmatic, no gene assigned.
- SN-38 [cytosol] → SN-38 [periplasm]. beta-glucuronidase reaction product export SN-38 (active metabolite of irinotecan), periplasmatic, no gene assigned.
- SN-38 [extracellular space] ⇌ SN-38 [periplasm]. SN-38 diffusion extracellular to periplasm, no gene assigned.
- sulfate [extracellular space] ⇌ sulfate [periplasm]. sulfate diffusion extracellular to periplasm, no gene assigned.
- H+ [periplasm] + sulfate [periplasm] ⇌ H+ [cytosol] + sulfate [cytosol]. sulfate transport in via proton symport, periplasmatic, no gene assigned.
- ATP [cytosol] + H2O [cytosol] + sulfate [periplasm] → ADP [cytosol] + H+ [cytosol] + phosphate [cytosol] + sulfate [cytosol]. sulfate transport via ABC system, periplasmatic (EC 3.6.3.25), no gene assigned.
- Spermidine [extracellular space] ⇌ Spermidine [periplasm]. Spermidine diffusion extracellular to periplasm, no gene assigned.
- ATP [cytosol] + H2O [cytosol] + Spermidine [periplasm] → ADP [cytosol] + H+ [cytosol] + phosphate [cytosol] + Spermidine [cytosol]. spermidine transport via ABC system, periplasmatic (EC 3.6.3.31), no gene assigned.
- Spermidine [cytosol] → Spermidine [periplasm]. spermidine excretion (cytosol to extracellular), periplasmatic, no gene assigned.
- Sulfinpyrazone Glucuronide [extracellular space] ⇌ Sulfinpyrazone Glucuronide [periplasm]. Sulfinpyrazone Glucuronide diffusion extracellular to periplasm, no gene assigned.
- H+ [periplasm] + Sulfinpyrazone Glucuronide [periplasm] → H+ [cytosol] + Sulfinpyrazone Glucuronide [cytosol]. Glucuronate transport in via proton symport Sulfinpyrazone Glucuronide, periplasmatic, no gene assigned.
- Sulfinpyrazone Sulfone Glucuronide [extracellular space] ⇌ Sulfinpyrazone Sulfone Glucuronide [periplasm]. Sulfinpyrazone Sulfone Glucuronide diffusion extracellular to periplasm, no gene assigned.
- H+ [periplasm] + Sulfinpyrazone Sulfone Glucuronide [periplasm] → H+ [cytosol] + Sulfinpyrazone Sulfone Glucuronide [cytosol]. Glucuronate transport in via proton symport Sulfinpyrazone Sulfone Glucuronide, periplasmatic, no gene assigned.
- Sulfinpyrazone Sulfone [cytosol] → Sulfinpyrazone Sulfone [periplasm]. beta-glucuronidase reaction product export Sulfinpyrazone Sulfone, periplasmatic, no gene assigned.
- Sulfinpyrazone Sulfone [extracellular space] ⇌ Sulfinpyrazone Sulfone [periplasm]. Sulfinpyrazone Sulfone diffusion extracellular to periplasm, no gene assigned.
- Sulfinpyrazone [cytosol] → Sulfinpyrazone [periplasm]. beta-glucuronidase reaction product export Sulfinpyrazone, periplasmatic, no gene assigned.
- Sulfinpyrazone [extracellular space] ⇌ Sulfinpyrazone [periplasm]. Sulfinpyrazone diffusion extracellular to periplasm, no gene assigned.
- Sitagliptin M3 (Ether Glucuronide Conjugate Of A Hydroxylated Derivative) [extracellular space] ⇌ Sitagliptin M3 (Ether Glucuronide Conjugate Of A Hydroxylated Derivative) [periplasm]. Sitagliptin M3 (Ether Glucuronide Conjugate Of A Hydroxylated Derivative) diffusion extracellular to periplasm, no gene assigned.
- H+ [periplasm] + Sitagliptin M3 (Ether Glucuronide Conjugate Of A Hydroxylated Derivative) [periplasm] → H+ [cytosol] + Sitagliptin M3 (Ether Glucuronide Conjugate Of A Hydroxylated Derivative) [cytosol]. Glucuronate transport in via proton symport Sitagliptin M3 (Ether Glucuronide Conjugate Of A Hydroxylated Derivative), periplasm... <Preview truncated at 128 characters>, no gene assigned.
- Sitagliptin M4 (N-Carbomyl Glucuronide Conjugate) [extracellular space] ⇌ Sitagliptin M4 (N-Carbomyl Glucuronide Conjugate) [periplasm]. Sitagliptin M4 (N-Carbomyl Glucuronide Conjugate) diffusion extracellular to periplasm, no gene assigned.
- H+ [periplasm] + Sitagliptin M4 (N-Carbomyl Glucuronide Conjugate) [periplasm] → H+ [cytosol] + Sitagliptin M4 (N-Carbomyl Glucuronide Conjugate) [cytosol]. Glucuronate transport in via proton symport Sitagliptin M4 (N-Carbomyl Glucuronide Conjugate), periplasmatic, no gene assigned.
- Sitagliptin [cytosol] → Sitagliptin [periplasm]. beta-glucuronidase reaction product export Sitagliptin, periplasmatic, no gene assigned.
- Sitagliptin [extracellular space] ⇌ Sitagliptin [periplasm]. Sitagliptin diffusion extracellular to periplasm, no gene assigned.
- Stachyose [extracellular space] ⇌ Stachyose [periplasm]. Stachyose diffusion extracellular to periplasm, no gene assigned.
- ATP [cytosol] + H2O [cytosol] + Stachyose [periplasm] → ADP [cytosol] + H+ [cytosol] + phosphate [cytosol] + Stachyose [cytosol]. stachyose transport via ABC system (import), periplasmatic, no gene assigned.
- Sucrose [extracellular space] ⇌ Sucrose [periplasm]. Sucrose diffusion extracellular to periplasm, no gene assigned.
- Phosphoenolpyruvate [cytosol] + Sucrose [periplasm] → Pyruvate [cytosol] + Sucrose 6-phosphate [cytosol]. sucrose transport via PEP:Pyr PTS, periplasmatic, no gene assigned.
- sulfoacetate [extracellular space] ⇌ sulfoacetate [periplasm]. sulfoacetate diffusion extracellular to periplasm, no gene assigned.
- ATP [cytosol] + H2O [cytosol] + sulfoacetate [periplasm] → ADP [cytosol] + H+ [cytosol] + phosphate [cytosol] + sulfoacetate [cytosol]. sulfoacetate transport via ABC system, periplasmatic, no gene assigned.
- S-4-Hydroxywarfarin Glucuronate [extracellular space] ⇌ S-4-Hydroxywarfarin Glucuronate [periplasm]. S-4-Hydroxywarfarin Glucuronate diffusion extracellular to periplasm, no gene assigned.
- S-4-Hydroxywarfarin Glucuronate [periplasm] + H+ [periplasm] → S-4-Hydroxywarfarin Glucuronate [cytosol] + H+ [cytosol]. Glucuronate transport in via proton symport S-4-Hydroxywarfarin Glucuronate, periplasmatic, no gene assigned.
- S-4-Hydroxywarfarin [cytosol] → S-4-Hydroxywarfarin [periplasm]. beta-glucuronidase reaction product export S-4-Hydroxywarfarin, periplasmatic, no gene assigned.
- S-4-Hydroxywarfarin [extracellular space] ⇌ S-4-Hydroxywarfarin [periplasm]. S-4-Hydroxywarfarin diffusion extracellular to periplasm, no gene assigned.
- S-6-Hydroxywarfarin Glucuronate [extracellular space] ⇌ S-6-Hydroxywarfarin Glucuronate [periplasm]. S-6-Hydroxywarfarin Glucuronate diffusion extracellular to periplasm, no gene assigned.
- S-6-Hydroxywarfarin Glucuronate [periplasm] + H+ [periplasm] → S-6-Hydroxywarfarin Glucuronate [cytosol] + H+ [cytosol]. Glucuronate transport in via proton symport S-6-Hydroxywarfarin Glucuronate, periplasmatic, no gene assigned.
- S-6-Hydroxywarfarin [cytosol] → S-6-Hydroxywarfarin [periplasm]. beta-glucuronidase reaction product export S-6-Hydroxywarfarin, periplasmatic, no gene assigned.
- S-6-Hydroxywarfarin [extracellular space] ⇌ S-6-Hydroxywarfarin [periplasm]. S-6-Hydroxywarfarin diffusion extracellular to periplasm, no gene assigned.
- D-Tagaturonate [extracellular space] ⇌ D-Tagaturonate [periplasm]. D-Tagaturonate diffusion extracellular to periplasm, no gene assigned.
- ATP [cytosol] + H2O [cytosol] + D-Tagaturonate [periplasm] → ADP [cytosol] + H+ [cytosol] + phosphate [cytosol] + D-Tagaturonate [cytosol]. D-Tagaturonate transport via ABC system, periplasmatic, no gene assigned.
- N-(2-Methyl-3-Chlorophenyl)-Anthranilic Acid [extracellular space] ⇌ N-(2-Methyl-3-Chlorophenyl)-Anthranilic Acid [periplasm]. N-(2-Methyl-3-Chlorophenyl)-Anthranilic Acid diffusion extracellular to periplasm, no gene assigned.
- H+ [periplasm] + N-(2-Methyl-3-Chlorophenyl)-Anthranilic Acid [periplasm] → H+ [cytosol] + N-(2-Methyl-3-Chlorophenyl)-Anthranilic Acid [cytosol]. Glucuronate transport in via proton symport N-(2-Methyl-3-Chlorophenyl)-Anthranilic Acid, periplasmatic, no gene assigned.
- Taurine [extracellular space] ⇌ Taurine [periplasm]. Taurine diffusion extracellular to periplasm, no gene assigned.
- ATP [cytosol] + H2O [cytosol] + Taurine [periplasm] → ADP [cytosol] + H+ [cytosol] + phosphate [cytosol] + Taurine [cytosol]. taurine transport via ABC system, periplasmatic (EC 3.6.3.36), no gene assigned.
- taurocholate [extracellular space] ⇌ taurocholate [periplasm]. Taurocholate diffusion extracellular to periplasm, no gene assigned.
- taurochenodeoxycholate [extracellular space] ⇌ taurochenodeoxycholate [periplasm]. taurochenodeoxycholate diffusion extracellular to periplasm, no gene assigned.
- Taurodeoxycholic acid [extracellular space] ⇌ Taurodeoxycholic acid [periplasm]. Taurodeoxycholic acid diffusion extracellular to periplasm, no gene assigned.
- Troglitazone Glucuronide [extracellular space] ⇌ Troglitazone Glucuronide [periplasm]. Troglitazone Glucuronide diffusion extracellular to periplasm, no gene assigned.
- H+ [periplasm] + Troglitazone Glucuronide [periplasm] → H+ [cytosol] + Troglitazone Glucuronide [cytosol]. Glucuronate transport in via proton symport Troglitazone Glucuronide, periplasmatic, no gene assigned.
- Troglitazone [cytosol] → Troglitazone [periplasm]. beta-glucuronidase reaction product export Troglitazone, periplasmatic, no gene assigned.
- Troglitazone [extracellular space] ⇌ Troglitazone [periplasm]. Troglitazone diffusion extracellular to periplasm, no gene assigned.
- 5,6,7,8-Tetrahydrofolate [cytosol] → 5,6,7,8-Tetrahydrofolate [periplasm]. Tetrahydrofolate secretion, periplasmatic, no gene assigned.
- 5,6,7,8-Tetrahydrofolate [extracellular space] ⇌ 5,6,7,8-Tetrahydrofolate [periplasm]. 5,6,7,8-Tetrahydrofolate diffusion extracellular to periplasm, no gene assigned.
- Thiamin [extracellular space] ⇌ Thiamin [periplasm]. Thiamin diffusion extracellular to periplasm, no gene assigned.
- ATP [cytosol] + H2O [cytosol] + Thiamin [periplasm] → ADP [cytosol] + H+ [cytosol] + phosphate [cytosol] + Thiamin [cytosol]. thiamine transport via ABC system, periplasmatic, no gene assigned.
- H+ [cytosol] + Thiamin [periplasm] ⇌ H+ [periplasm] + Thiamin [cytosol]. Thiamine Transport in via Proton Antiport, periplasmatic, no gene assigned.
- L-threonine [extracellular space] ⇌ L-threonine [periplasm]. L-threonine diffusion extracellular to periplasm, no gene assigned.
- H+ [periplasm] + L-threonine [periplasm] ⇌ H+ [cytosol] + L-threonine [cytosol]. L-threonine reversible transport via proton symport, periplasmatic, no gene assigned.
- thiomethyl-sulphoxide-conjugate-acetaminophen [cytosol] → thiomethyl-sulphoxide-conjugate-acetaminophen [periplasm]. beta-glucuronidase reaction product export thiomethyl-sulphoxide-conjugate-acetaminophen, periplasmatic, no gene assigned.
- thiomethyl-sulphoxide-conjugate-acetaminophen [extracellular space] ⇌ thiomethyl-sulphoxide-conjugate-acetaminophen [periplasm]. thiomethyl-sulphoxide-conjugate-acetaminophen diffusion extracellular to periplasm, no gene assigned.
- Thymidine [extracellular space] ⇌ Thymidine [periplasm]. Thymidine diffusion extracellular to periplasm, no gene assigned.
- H+ [periplasm] + Thymidine [periplasm] ⇌ H+ [cytosol] + Thymidine [cytosol]. Thymidine Transport in via Proton Symport Reversible, periplasmatic, no gene assigned.
- Sodium [periplasm] + Thymidine [periplasm] → Sodium [cytosol] + Thymidine [cytosol]. Thymidine Transport in via Sodium Symport, periplasmatic, no gene assigned.
- Tolfenamic Acid 1A [cytosol] → Tolfenamic Acid 1A [periplasm]. beta-glucuronidase reaction product export Tolfenamic Acid 1A, periplasmatic, no gene assigned.
- Tolfenamic Acid 1A [extracellular space] ⇌ Tolfenamic Acid 1A [periplasm]. Tolfenamic Acid 1A diffusion extracellular to periplasm, no gene assigned.
- Tolfenamic Acid 1B [cytosol] → Tolfenamic Acid 1B [periplasm]. beta-glucuronidase reaction product export Tolfenamic Acid 1B, periplasmatic, no gene assigned.
- Tolfenamic Acid 1B [extracellular space] ⇌ Tolfenamic Acid 1B [periplasm]. Tolfenamic Acid 1B diffusion extracellular to periplasm, no gene assigned.
- Tolfenamic Acid 1X [cytosol] → Tolfenamic Acid 1X [periplasm]. beta-glucuronidase reaction product export Tolfenamic Acid 1X, periplasmatic, no gene assigned.
- Tolfenamic Acid 1X [extracellular space] ⇌ Tolfenamic Acid 1X [periplasm]. Tolfenamic Acid 1X diffusion extracellular to periplasm, no gene assigned.
- Tolfenamic Acid 2A [cytosol] → Tolfenamic Acid 2A [periplasm]. beta-glucuronidase reaction product export Tolfenamic Acid 2A, periplasmatic, no gene assigned.
- Tolfenamic Acid 2A [extracellular space] ⇌ Tolfenamic Acid 2A [periplasm]. Tolfenamic Acid 2A diffusion extracellular to periplasm, no gene assigned.
- Tolfenamic Acid 2 [cytosol] → Tolfenamic Acid 2 [periplasm]. beta-glucuronidase reaction product export Tolfenamic Acid 2, periplasmatic, no gene assigned.
- Tolfenamic Acid 2 [extracellular space] ⇌ Tolfenamic Acid 2 [periplasm]. Tolfenamic Acid 2 diffusion extracellular to periplasm, no gene assigned.
- Tolfenamic Acid 3 [cytosol] → Tolfenamic Acid 3 [periplasm]. beta-glucuronidase reaction product export Tolfenamic Acid 3, periplasmatic, no gene assigned.
- Tolfenamic Acid 3 [extracellular space] ⇌ Tolfenamic Acid 3 [periplasm]. Tolfenamic Acid 3 diffusion extracellular to periplasm, no gene assigned.
- Tolfenamic Acid 4 [cytosol] → Tolfenamic Acid 4 [periplasm]. beta-glucuronidase reaction product export Tolfenamic Acid 4, periplasmatic, no gene assigned.
- Tolfenamic Acid 4 [extracellular space] ⇌ Tolfenamic Acid 4 [periplasm]. Tolfenamic Acid 4 diffusion extracellular to periplasm, no gene assigned.
- N-(2-Hydroxymethyl-3-Chlorophenyl)-Anthranilic Acid [extracellular space] ⇌ N-(2-Hydroxymethyl-3-Chlorophenyl)-Anthranilic Acid [periplasm]. N-(2-Hydroxymethyl-3-Chlorophenyl)-Anthranilic Acid  diffusion extracellular to periplasm, no gene assigned.
- H+ [periplasm] + N-(2-Hydroxymethyl-3-Chlorophenyl)-Anthranilic Acid [periplasm] → H+ [cytosol] + N-(2-Hydroxymethyl-3-Chlorophenyl)-Anthranilic Acid [cytosol]. Glucuronate transport in via proton symport N-(2-Hydroxymethyl-3-Chlorophenyl)-Anthranilic Acid, periplasmatic, no gene assigned.
- N-(2-Hydroxymethyl-3-Chloro-4-Hydroxyphenyl)-Anthranilic Acid [extracellular space] ⇌ N-(2-Hydroxymethyl-3-Chloro-4-Hydroxyphenyl)-Anthranilic Acid [periplasm]. N-(2-Hydroxymethyl-3-Chloro-4-Hydroxyphenyl)-Anthranilic Acid  diffusion extracellular to periplasm, no gene assigned.
- H+ [periplasm] + N-(2-Hydroxymethyl-3-Chloro-4-Hydroxyphenyl)-Anthranilic Acid [periplasm] → H+ [cytosol] + N-(2-Hydroxymethyl-3-Chloro-4-Hydroxyphenyl)-Anthranilic Acid [cytosol]. Glucuronate transport in via proton symport N-(2-Hydroxymethyl-3-Chloro-4-Hydroxyphenyl)-Anthranilic Acid, periplasmatic, no gene assigned.
- N-(2-Formyl-3-Chlorophenyl) Anthranilic Acid [extracellular space] ⇌ N-(2-Formyl-3-Chlorophenyl) Anthranilic Acid [periplasm]. N-(2-Formyl-3-Chlorophenyl) Anthranilic Acid  diffusion extracellular to periplasm, no gene assigned.
- H+ [periplasm] + N-(2-Formyl-3-Chlorophenyl) Anthranilic Acid [periplasm] → H+ [cytosol] + N-(2-Formyl-3-Chlorophenyl) Anthranilic Acid [cytosol]. Glucuronate transport in via proton symport N-(2-Formyl-3-Chlorophenyl) Anthranilic Acid, periplasmatic, no gene assigned.
- Tolfenamic Acid M4A [extracellular space] ⇌ Tolfenamic Acid M4A [periplasm]. Tolfenamic Acid M4A diffusion extracellular to periplasm, no gene assigned.
- H+ [periplasm] + Tolfenamic Acid M4A [periplasm] → H+ [cytosol] + Tolfenamic Acid M4A [cytosol]. Glucuronate transport in via proton symport Tolfenamic Acid M4A, periplasmatic, no gene assigned.
- N-(2-Methyl-3- Chloro-4-Hydroxyphenyl)-Anthranilic Acid [extracellular space] ⇌ N-(2-Methyl-3- Chloro-4-Hydroxyphenyl)-Anthranilic Acid [periplasm]. N-(2-Methyl-3- Chloro-4-Hydroxyphenyl)-Anthranilic Acid  diffusion extracellular to periplasm, no gene assigned.
- H+ [periplasm] + N-(2-Methyl-3- Chloro-4-Hydroxyphenyl)-Anthranilic Acid [periplasm] → H+ [cytosol] + N-(2-Methyl-3- Chloro-4-Hydroxyphenyl)-Anthranilic Acid [cytosol]. Glucuronate transport in via proton symport N-(2-Methyl-3- Chloro-4-Hydroxyphenyl)-Anthranilic Acid, periplasmatic, no gene assigned.
- Tolfenamic Acid M5A [extracellular space] ⇌ Tolfenamic Acid M5A [periplasm]. Tolfenamic Acid M5A diffusion extracellular to periplasm, no gene assigned.
- H+ [periplasm] + Tolfenamic Acid M5A [periplasm] → H+ [cytosol] + Tolfenamic Acid M5A [cytosol]. Glucuronate transport in via proton symport Tolfenamic Acid M5A, periplasmatic, no gene assigned.
- Tolfenamic Acid M5B [extracellular space] ⇌ Tolfenamic Acid M5B [periplasm]. Tolfenamic Acid M5B diffusion extracellular to periplasm, no gene assigned.
- H+ [periplasm] + Tolfenamic Acid M5B [periplasm] → H+ [cytosol] + Tolfenamic Acid M5B [cytosol]. Glucuronate transport in via proton symport Tolfenamic Acid M5B, periplasmatic, no gene assigned.
- N-(2-Methyl-3-Chloro-5-Hydroxyphenyl)-Anthranilic Acid [extracellular space] ⇌ N-(2-Methyl-3-Chloro-5-Hydroxyphenyl)-Anthranilic Acid [periplasm]. N-(2-Methyl-3-Chloro-5-Hydroxyphenyl)-Anthranilic Acid  diffusion extracellular to periplasm, no gene assigned.
- H+ [periplasm] + N-(2-Methyl-3-Chloro-5-Hydroxyphenyl)-Anthranilic Acid [periplasm] → H+ [cytosol] + N-(2-Methyl-3-Chloro-5-Hydroxyphenyl)-Anthranilic Acid [cytosol]. Glucuronate transport in via proton symport N-(2-Methyl-3-Chloro-5-Hydroxyphenyl)-Anthranilic Acid, periplasmatic, no gene assigned.
- N-(2-Methyl-3-Chloro-5-Hydroxyphenyl)-Anthranilic Acid [cytosol] → N-(2-Methyl-3-Chloro-5-Hydroxyphenyl)-Anthranilic Acid [periplasm]. beta-glucuronidase reaction product export N-(2-Methyl-3-Chloro-5-Hydroxyphenyl)-Anthranilic Acid, periplasmatic, no gene assigned.
- N-(2-Carboxy-3-Chlorophenyl)-Anthranilic Acid [extracellular space] ⇌ N-(2-Carboxy-3-Chlorophenyl)-Anthranilic Acid [periplasm]. N-(2-Carboxy-3-Chlorophenyl)-Anthranilic Acid  diffusion extracellular to periplasm, no gene assigned.
- H+ [periplasm] + N-(2-Carboxy-3-Chlorophenyl)-Anthranilic Acid [periplasm] → H+ [cytosol] + N-(2-Carboxy-3-Chlorophenyl)-Anthranilic Acid [cytosol]. Glucuronate transport in via proton symport N-(2-Carboxy-3-Chlorophenyl)-Anthranilic Acid, periplasmatic, no gene assigned.
- N-(2-Methyl-3-Chloro-4-Metoxyphenyl)-Anthranilic Acid [extracellular space] ⇌ N-(2-Methyl-3-Chloro-4-Metoxyphenyl)-Anthranilic Acid [periplasm]. N-(2-Methyl-3-Chloro-4-Metoxyphenyl)-Anthranilic Acid  diffusion extracellular to periplasm, no gene assigned.
- H+ [periplasm] + N-(2-Methyl-3-Chloro-4-Metoxyphenyl)-Anthranilic Acid [periplasm] → H+ [cytosol] + N-(2-Methyl-3-Chloro-4-Metoxyphenyl)-Anthranilic Acid [cytosol]. Glucuronate transport in via proton symport N-(2-Methyl-3-Chloro-4-Metoxyphenyl)-Anthranilic Acid, periplasmatic, no gene assigned.
- Tolfenamic Acid [cytosol] → Tolfenamic Acid [periplasm]. beta-glucuronidase reaction product export Tolfenamic Acid, periplasmatic, no gene assigned.
- Tolfenamic Acid [extracellular space] ⇌ Tolfenamic Acid [periplasm]. Tolfenamic Acid diffusion extracellular to periplasm, no gene assigned.
- Telmisartan Glucuronide [extracellular space] ⇌ Telmisartan Glucuronide [periplasm]. Telmisartan Glucuronide diffusion extracellular to periplasm, no gene assigned.
- H+ [periplasm] + Telmisartan Glucuronide [periplasm] → H+ [cytosol] + Telmisartan Glucuronide [cytosol]. Glucuronate transport in via proton symport Telmisartan Glucuronide, periplasmatic, no gene assigned.
- Telmisartan [cytosol] → Telmisartan [periplasm]. beta-glucuronidase reaction product export Telmisartan, periplasmatic, no gene assigned.
- Telmisartan [extracellular space] ⇌ Telmisartan [periplasm]. Telmisartan diffusion extracellular to periplasm, no gene assigned.
- thiomethyl-conjugate-acetaminophen [cytosol] → thiomethyl-conjugate-acetaminophen [periplasm]. beta-glucuronidase reaction product export thiomethyl-conjugate-acetaminophen, periplasmatic, no gene assigned.
- thiomethyl-conjugate-acetaminophen [extracellular space] ⇌ thiomethyl-conjugate-acetaminophen [periplasm]. thiomethyl-conjugate-acetaminophen diffusion extracellular to periplasm, no gene assigned.
- Trimethylamine N-oxide [extracellular space] ⇌ Trimethylamine N-oxide [periplasm]. Trimethylamine N-oxide diffusion extracellular to periplasm, no gene assigned.
- trimethylamine [extracellular space] ⇌ trimethylamine [periplasm]. trimethylamine diffusion extracellular to periplasm, no gene assigned.
- Tolcapone N-Acetyl Amino Glucuronide [extracellular space] ⇌ Tolcapone N-Acetyl Amino Glucuronide [periplasm]. Tolcapone N-Acetyl Amino Glucuronide diffusion extracellular to periplasm, no gene assigned.
- H+ [periplasm] + Tolcapone N-Acetyl Amino Glucuronide [periplasm] → H+ [cytosol] + Tolcapone N-Acetyl Amino Glucuronide [cytosol]. Glucuronate transport in via proton symport Tolcapone N-Acetyl Amino Glucuronide, periplasmatic, no gene assigned.
- Tolcapone N-Acetyl Amino Metabolite [cytosol] → Tolcapone N-Acetyl Amino Metabolite [periplasm]. beta-glucuronidase reaction product export Tolcapone N-Acetyl Amino Metabolite, periplasmatic, no gene assigned.
- Tolcapone N-Acetyl Amino Metabolite [extracellular space] ⇌ Tolcapone N-Acetyl Amino Metabolite [periplasm]. Tolcapone N-Acetyl Amino Metabolite diffusion extracellular to periplasm, no gene assigned.
- Tolcapone Amine Glucuronide [extracellular space] ⇌ Tolcapone Amine Glucuronide [periplasm]. Tolcapone Amine Glucuronide diffusion extracellular to periplasm, no gene assigned.
- H+ [periplasm] + Tolcapone Amine Glucuronide [periplasm] → H+ [cytosol] + Tolcapone Amine Glucuronide [cytosol]. Glucuronate transport in via proton symport Tolcapone Amine Glucuronide, periplasmatic, no gene assigned.
- Tolcapone Amine Derivative [cytosol] → Tolcapone Amine Derivative [periplasm]. beta-glucuronidase reaction product export Tolcapone Amine Derivative, periplasmatic, no gene assigned.
- Tolcapone Amine Derivative [extracellular space] ⇌ Tolcapone Amine Derivative [periplasm]. Tolcapone Amine Derivative diffusion extracellular to periplasm, no gene assigned.
- Tolcapone 3-Beta-D-Glucuronide [extracellular space] ⇌ Tolcapone 3-Beta-D-Glucuronide [periplasm]. Tolcapone 3-Beta-D-Glucuronide diffusion extracellular to periplasm, no gene assigned.
- H+ [periplasm] + Tolcapone 3-Beta-D-Glucuronide [periplasm] → H+ [cytosol] + Tolcapone 3-Beta-D-Glucuronide [cytosol]. Glucuronate transport in via proton symport Tolcapone 3-Beta-D-Glucuronide, periplasmatic, no gene assigned.
- Tolcapone [cytosol] → Tolcapone [periplasm]. beta-glucuronidase reaction product export Tolcapone?Ñ?è, periplasmatic, no gene assigned.
- Tolcapone [extracellular space] ⇌ Tolcapone [periplasm]. Tolcapone?Ñ?è diffusion extracellular to periplasm, no gene assigned.
- Tempol Hydroxylamine [cytosol] → Tempol Hydroxylamine [periplasm]. beta-glucuronidase reaction product export Tempol Hydroxylamine, periplasmatic, no gene assigned.
- Tempol Hydroxylamine [extracellular space] ⇌ Tempol Hydroxylamine [periplasm]. Tempol Hydroxylamine diffusion extracellular to periplasm, no gene assigned.
- Tempol 1-O-Glucuronide And 4-O-Glucoside [extracellular space] ⇌ Tempol 1-O-Glucuronide And 4-O-Glucoside [periplasm]. Tempol 1-O-Glucuronide And 4-O-Glucoside diffusion extracellular to periplasm, no gene assigned.
- H+ [periplasm] + Tempol 1-O-Glucuronide And 4-O-Glucoside [periplasm] → H+ [cytosol] + Tempol 1-O-Glucuronide And 4-O-Glucoside [cytosol]. Glucuronate transport in via proton symport Tempol 1-O-Glucuronide And 4-O-Glucoside, periplasmatic, no gene assigned.
- Tempol 4-O-Glucuronide [extracellular space] ⇌ Tempol 4-O-Glucuronide [periplasm]. Tempol 4-O-Glucuronide diffusion extracellular to periplasm, no gene assigned.
- H+ [periplasm] + Tempol 4-O-Glucuronide [periplasm] → H+ [cytosol] + Tempol 4-O-Glucuronide [cytosol]. Glucuronate transport in via proton symport Tempol 4-O-Glucuronide, periplasmatic, no gene assigned.
- Tempol 4-O-Glucoside [cytosol] → Tempol 4-O-Glucoside [periplasm]. beta-glucuronidase reaction product export Tempol 4-O-Glucoside, periplasmatic, no gene assigned.
- Tempol 4-O-Glucoside [extracellular space] ⇌ Tempol 4-O-Glucoside [periplasm]. Tempol 4-O-Glucoside diffusion extracellular to periplasm, no gene assigned.
- Trehalose [extracellular space] ⇌ Trehalose [periplasm]. Trehalose diffusion extracellular to periplasm, no gene assigned.
- Phosphoenolpyruvate [cytosol] + Trehalose [periplasm] → Pyruvate [cytosol] + alpha,alpha-Trehalose 6-phosphate [cytosol]. trehalose transport via PEP:Pyr PTS, periplasmatic (EC 2.7.1.69), no gene assigned.
- L-tryptophan [extracellular space] ⇌ L-tryptophan [periplasm]. L-tryptophan diffusion extracellular to periplasm, no gene assigned.
- H+ [periplasm] + L-tryptophan [periplasm] ⇌ H+ [cytosol] + L-tryptophan [cytosol]. L-tryptophan reversible transport via proton symport, periplasmatic, no gene assigned.
- thiomethyl-sulphoxide-acetaminophen-glucuronide [extracellular space] ⇌ thiomethyl-sulphoxide-acetaminophen-glucuronide [periplasm]. thiomethyl-sulphoxide-acetaminophen-glucuronide diffusion extracellular to periplasm, no gene assigned.
- H+ [periplasm] + thiomethyl-sulphoxide-acetaminophen-glucuronide [periplasm] → H+ [cytosol] + thiomethyl-sulphoxide-acetaminophen-glucuronide [cytosol]. Glucuronate transport in via proton symport thiomethyl-sulphoxide-acetaminophen-glucuronide, periplasmatic, no gene assigned.
- thiosulfate(2-) [extracellular space] ⇌ thiosulfate(2-) [periplasm]. thiosulfate(2-) diffusion extracellular to periplasm, no gene assigned.
- ATP [cytosol] + H2O [cytosol] + thiosulfate(2-) [periplasm] → ADP [cytosol] + H+ [cytosol] + phosphate [cytosol] + thiosulfate(2-) [cytosol]. thiosulfate transport via ABC system, periplasmatic (EC 3.6.3.25), no gene assigned.
- tetradecanoate (n-C14:0) [extracellular space] ⇌ tetradecanoate (n-C14:0) [periplasm]. tetradecanoate (n-C14:0) diffusion extracellular to periplasm, no gene assigned.
- H+ [periplasm] + tetradecanoate (n-C14:0) [periplasm] → H+ [cytosol] + tetradecanoate (n-C14:0) [cytosol]. Tetradecanoate transport via proton symport, periplasmatic, no gene assigned.
- L-tyrosine [extracellular space] ⇌ L-tyrosine [periplasm]. L-tyrosine diffusion extracellular to periplasm, no gene assigned.
- H+ [periplasm] + L-tyrosine [periplasm] ⇌ H+ [cytosol] + L-tyrosine [cytosol]. L-tyrosine reversible transport via proton symport, periplasmatic, no gene assigned.
- uracil [extracellular space] ⇌ uracil [periplasm]. uracil diffusion extracellular to periplasm, no gene assigned.
- H+ [periplasm] + uracil [periplasm] → H+ [cytosol] + uracil [cytosol]. uracil transport in via proton symport, periplasmatic, no gene assigned.
- Urea [extracellular space] ⇌ Urea [periplasm]. Urea diffusion extracellular to periplasm, no gene assigned.
- Urea [periplasm] ⇌ Urea [cytosol]. Urea Transport via Facilitate Diffusion, periplasmatic, no gene assigned.
- Uridine [extracellular space] ⇌ Uridine [periplasm]. Uridine diffusion extracellular to periplasm, no gene assigned.
- H+ [periplasm] + Uridine [periplasm] ⇌ H+ [cytosol] + Uridine [cytosol]. Uridine Transport in via Proton Symport Reversible, periplasmatic, no gene assigned.
- Sodium [periplasm] + Uridine [periplasm] → Sodium [cytosol] + Uridine [cytosol]. Uridine Transport in via Sodium Symport, periplasmatic, no gene assigned.
- L-valine [extracellular space] ⇌ L-valine [periplasm]. L-valine diffusion extracellular to periplasm, no gene assigned.
- ATP [cytosol] + H2O [cytosol] + L-valine [periplasm] → ADP [cytosol] + H+ [cytosol] + phosphate [cytosol] + L-valine [cytosol]. L-valine transport via ABC system, periplasmatic, no gene assigned.
- H+ [periplasm] + L-valine [periplasm] ⇌ H+ [cytosol] + L-valine [cytosol]. L-valine reversible transport via proton symport, periplasmatic, no gene assigned.
- Xanthine [extracellular space] ⇌ Xanthine [periplasm]. Xanthine diffusion extracellular to periplasm, no gene assigned.
- H+ [periplasm] + Xanthine [periplasm] → H+ [cytosol] + Xanthine [cytosol]. xanthine transport in via proton symport, periplasmatic, no gene assigned.
- aldehydo-D-xylose [extracellular space] ⇌ aldehydo-D-xylose [periplasm]. aldehydo-D-xylose diffusion extracellular to periplasm, no gene assigned.
- ATP [cytosol] + H2O [cytosol] + aldehydo-D-xylose [periplasm] → ADP [cytosol] + H+ [cytosol] + phosphate [cytosol] + aldehydo-D-xylose [cytosol]. D-xylose transport via ABC system, periplasmatic, no gene assigned.
- aldehydo-D-xylose [periplasm] ⇌ aldehydo-D-xylose [cytosol]. D-Xylose Reversible Transport, periplasmatic, no gene assigned.
- Zinc [extracellular space] ⇌ Zinc [periplasm]. Zinc diffusion extracellular to periplasm, no gene assigned.
- ATP [cytosol] + H2O [cytosol] + Zinc [periplasm] → ADP [cytosol] + H+ [cytosol] + phosphate [cytosol] + Zinc [cytosol]. zinc transport via ABC system, periplasmatic (EC 3.6.3.5), no gene assigned.